One subsystem of Gut microbiome atlas model msp_0474, a genome-scale metabolic model of Dakarella massiliensis (metagenomic species pangenome msp_0474): 11 reactions.
The model file names no subsystems; reactions are grouped by the subsystem or pathway that their identifiers have in BiGG, VMH, KEGG or MetaCyc, so a group may be only a fragment of its pathway.

reaction | equation | compartment | EC | gene rule | PMID
GTP 7,8-8,9-dihydrolase (pyrophosphate-forming) | 3 H2O + GTP -> PPi + Formate + H+ + 2,5-Diamino-6-(5'-phosphoribosylamino)-4-pyrimidineone | cytosol | 3.5.4.25 | - | -
2,5-Diamino-6-hydroxy-4-(5-phosphoribosylamino)-pyrimidine | H2O + H+ + 2,5-Diamino-6-(5'-phosphoribosylamino)-4-pyrimidineone -> NH3 + 5-Amino-6--5-phosphoribosylaminouracil | cytosol | 3.5.4.26 | - | -
5-amino-6-(5-phosphoribitylamino)uracil:NADP+ 1'-oxidoreductase | NADPH + H+ + 5-Amino-6--5-phosphoribosylaminouracil -> NADP + 5-Amino-6--5-phosphoribitylaminouracil | cytosol | 1.1.1.193 | - | -
pyrimidine phosphatase | H2O + 5-Amino-6--5-phosphoribitylaminouracil -> Phosphate + H+ + 4--1-D-Ribitylamino-5-aminouracil | cytosol | 3.1.3.- | - | -
6,7-Dimethyl-8-(1-D-ribityl)lumazine:6,7-dimethyl-8-(1-D-ribityl) | 4--1-D-Ribitylamino-5-aminouracil + 3-4-dihydroxy-2-butanone4-phosphate <-> 2 H2O + Phosphate + H+ + 6-7-Dimethyl-8--1-D-ribityllumazine | cytosol | 2.5.1.9 | - | -
6,7-Dimethyl-8-(1-D-ribityl)lumazine:6,7-dimethyl-8-(1-D-ribityl) | 2 6-7-Dimethyl-8--1-D-ribityllumazine -> Riboflavin + 4--1-D-Ribitylamino-5-aminouracil | cytosol | 2.5.1.9 | - | -
ATP:riboflavin 5'-phosphotransferase | ATP + Riboflavin -> ADP + FMN | cytosol | 2.7.1.26 | - | -
FAD nucleotidohydrolase | AMP + FMN -> H2O + FAD | cytosol | 3.6.1.9, 3.6.1.18 | - | -
ATP:FMN adenylyltransferase | ATP + FMN -> PPi + FAD | cytosol | 2.7.7.2 | - | -
Riboflavin-5-phosphate phosphohydrolase (acid optimum) | H2O + FMN -> Phosphate + H+ + Riboflavin | cytosol | 3.1.3.2 | - | -
3,4-Dihydroxy-2-butanone 4-phosphate synthase | D-Ribulose5-phosphate -> Formate + H+ + 3-4-dihydroxy-2-butanone4-phosphate | cytosol | 4.1.99.12 | - | -

Subsystem: Riboflavin metabolism